A KEGG organism pathway
Organism: Pteropus vampyrus (Indian flying fox) (Eukaryotes > Animals > Mammals > Chiroptera)
The steps and any description are KEGG's general ones. This genome's genes are matched to them by orthology.

[Interactions and regulation (reference wiring, genes placed by orthology)]
- Saccharin sodium anhydrous/Acesulfame potassium (NF)/Cyclamate activates the complex of TAS1R3 + TAS1R2.
- The complex of TAS1R3 + TAS1R2 activates GNAT3/GNB3.
- GNAT3/GNB3 activates PLCB2 group (PLCB2, PLCB3, PLCB4, PLCB1) and PDE1A/PDE1B/PDE1C.
- PLCB2 group activates D-myo-Inositol 1,4,5-trisphosphate.
- D-myo-Inositol 1,4,5-trisphosphate activates ITPR3.
- Sucrose/D-Fructose/D-Glucose activates the complex of TAS1R3 + TAS1R2.
- D-Phenylalanine/D-Alanine/D-Serine activates the complex of TAS1R3 + TAS1R2.
- ADCY4/ADCY6/ADCY8 activates 3',5'-Cyclic AMP.
- 3',5'-Cyclic AMP activates PRKACB/PRKACA.
- TAS1R2 binds TAS1R3.
- Calcium cation activates TRPM5.
- GMP activates GRM1/GRM4 and TAS1R3.
- TAS1R3 activates GNAT3/GNB3.
- IMP activates GRM1/GRM4 and TAS1R3.
- L-Glutamate activates GRM1/GRM4 and TAS1R3.
- Acetylcholine activates CHRM3.
- ATP activates P2RX2, P2RY1 and P2RY4.
- Hydrochloric acid activates the complex of PKD2L1 + PKD1L3.
- Citrate activates the complex of PKD2L1 + PKD1L3.
- (S)-Malate activates the complex of PKD2L1 + PKD1L3.
- PKD1L3 binds PKD2L1.
- 4-Aminobutanoate activates GABBR1/GABBR2 and GABRA2 group (GABRA2, GABRA4, GABRA5, GABRA3, GABRA1, GABRA6).
- Serotonin activates HTR1B group (HTR1B, HTR1E, HTR1D, HTR1A, HTR1F, 120615146 [HTR1]).
- Serotonin activates HTR3B group (HTR3B, HTR3A, 120592863 [HTR3], 120592873 [HTR3], 120592922 [HTR3]) by binding.

[Genes]
- ENTPD2 (120599806): ectonucleoside triphosphate diphosphohydrolase 2 isoform X1 [K01509; EC 3.6.1.-]
- CHRM3 (120592559): muscarinic acetylcholine receptor M3 [K04131]
- HTR1B (120594849): 5-hydroxytryptamine receptor 1B [K04153]
- HTR1E (120594888): 5-hydroxytryptamine receptor 1E [K04153]
- HTR1D (120596322): 5-hydroxytryptamine receptor 1D [K04153]
- HTR1A (120608298): 5-hydroxytryptamine receptor 1A [K04153]
- HTR1F (120615120): 5-hydroxytryptamine receptor 1F [K04153]
- 120615146: 5-hydroxytryptamine receptor 1 [K04153]
- P2RY1 (120598681): P2Y purinoceptor 1 [K04270]
- P2RY4 (120583609): P2Y purinoceptor 4 [K04271]
- CACNA1A (120618508): LOW QUALITY PROTEIN: voltage-dependent P/Q-type calcium channel subunit alpha-1A [K04344]
- PRKACB (120583269): cAMP-dependent protein kinase catalytic subunit beta isoform X1 [K04345; EC 2.7.11.11]
- PRKACA (120618485): cAMP-dependent protein kinase catalytic subunit alpha [K04345; EC 2.7.11.11]
- GRM1 (120589402): metabotropic glutamate receptor 1 isoform X1 [K04603]
- GRM4 (120597572): metabotropic glutamate receptor 4 [K04607]
- GABBR1 (120593395): gamma-aminobutyric acid type B receptor subunit 1 isoform X1 [K04615]
- GABBR2 (120597296): gamma-aminobutyric acid type B receptor subunit 2 isoform X1 [K04615]
- TAS1R2 (120585696): taste receptor type 1 member 2 [K04625]
- TAS1R3 (120614090): taste receptor type 1 member 3 [K04626]
- 120592863: 5-hydroxytryptamine receptor 3C-like [K04819]
- 120592873: LOW QUALITY PROTEIN: 5-hydroxytryptamine receptor 3C-like [K04819]
- 120592922: 5-hydroxytryptamine receptor 3C-like [K04819]
- HTR3B (120621560): LOW QUALITY PROTEIN: 5-hydroxytryptamine receptor 3B [K04819]
- HTR3A (120622127): 5-hydroxytryptamine receptor 3A [K04819]
- SCNN1A (120611632): amiloride-sensitive sodium channel subunit alpha isoform X1 [K04824]
- SCNN1B (120584517): amiloride-sensitive sodium channel subunit beta [K04825]
- SCNN1G (120584543): amiloride-sensitive sodium channel subunit gamma isoform X1 [K04827]
- ASIC2 (120620909): acid-sensing ion channel 2 [K04828]
- SCN2A (120596909): sodium channel protein type 2 subunit alpha [K04834]
- 120596971: sodium channel protein type 3 subunit alpha isoform X1 [K04836]
- SCN9A (120596844): sodium channel protein type 9 subunit alpha [K04841]
- CACNA1C (120607351): voltage-dependent L-type calcium channel subunit alpha-1C isoform X1 [K04850]
- KCNK5 (120597695): potassium channel subfamily K member 5 [K04916]
- HCN4 (120597811): potassium/sodium hyperpolarization-activated cyclic nucleotide-gated channel 4 [K04957]
- ITPR3 (120597599): LOW QUALITY PROTEIN: inositol 1,4,5-trisphosphate receptor type 3 [K04960]
- TRPM5 (120584594): transient receptor potential cation channel subfamily M member 5 [K04980]
- PKD1L3 (120593926): polycystic kidney disease protein 1-like 3 isoform X1 [K04989]
- PKD2L1 (120609203): polycystic kidney disease 2-like 1 protein isoform X1 [K04990]
- GABRA2 (120588026): gamma-aminobutyric acid receptor subunit alpha-2 [K05175]
- GABRA4 (120588027): gamma-aminobutyric acid receptor subunit alpha-4 isoform X1 [K05175]
- GABRA5 (120595309): gamma-aminobutyric acid receptor subunit alpha-5 [K05175]
- GABRA3 (120611496): gamma-aminobutyric acid receptor subunit alpha-3 [K05175]
- GABRA1 (120613444): gamma-aminobutyric acid receptor subunit alpha-1 isoform X1 [K05175]
- GABRA6 (120614387): gamma-aminobutyric acid receptor subunit alpha-6 [K05175]
- P2RX2 (120615963): P2X purinoceptor 2 isoform X1 [K05216]
- PLCB2 (120587190): 1-phosphatidylinositol 4,5-bisphosphate phosphodiesterase beta-2 [K05858; EC 3.1.4.11]
- PLCB3 (120600630): 1-phosphatidylinositol 4,5-bisphosphate phosphodiesterase beta-3 [K05858; EC 3.1.4.11]
- PLCB4 (120611916): 1-phosphatidylinositol 4,5-bisphosphate phosphodiesterase beta-4 [K05858; EC 3.1.4.11]
- PLCB1 (120611973): LOW QUALITY PROTEIN: 1-phosphatidylinositol 4,5-bisphosphate phosphodiesterase beta-1 [K05858; EC 3.1.4.11]
- GNB3 (120611665): guanine nucleotide-binding protein G(I)/G(S)/G(T) subunit beta-3 [K07825]
- ADCY4 (120608523): adenylate cyclase type 4 isoform X1 [K08044; EC 4.6.1.1]
- ADCY6 (120618216): adenylate cyclase type 6 isoform X1 [K08046; EC 4.6.1.1]
- ADCY8 (120588721): adenylate cyclase type 8 isoform X1 [K08048; EC 4.6.1.1]
- TAS2R1 (120586277): taste receptor type 2 [K08474]
- TAS2R7 (120594950): taste receptor type 2 [K08474]
- TAS2R8 (120594958): taste receptor type 2 [K08474]
- TAS2R9 (120594965): taste receptor type 2 [K08474]
- 120594968: taste receptor type 2 [K08474]
- 120595039: taste receptor type 2 [K08474]
- TAS2R10 (120595061): taste receptor type 2 [K08474]
- 120595062: taste receptor type 2 [K08474]
- TAS2R39 (120600954): taste receptor type 2 [K08474]
- TAS2R40 (120600955): taste receptor type 2 [K08474]
- TAS2R3 (120600995): taste receptor type 2 [K08474]
- TAS2R38 (120601041): taste receptor type 2 [K08474]
- TAS2R5 (120601047): taste receptor type 2 [K08474]
- 120601094: taste receptor type 2 [K08474]
- TAS2R4 (120601140): taste receptor type 2 [K08474]
- TAS2R16 (120601145): taste receptor type 2 [K08474]
- PDE1A (120596832): calcium/calmodulin-dependent 3',5'-cyclic nucleotide phosphodiesterase 1A isoform X1 [K13755; EC 3.1.4.17]
- PDE1B (120602119): calcium/calmodulin-dependent 3',5'-cyclic nucleotide phosphodiesterase 1B isoform X1 [K13755; EC 3.1.4.17]
- PDE1C (120602419): calcium/calmodulin-dependent 3',5'-cyclic nucleotide phosphodiesterase 1C isoform X1 [K13755; EC 3.1.4.17]
- GNAT3 (120591748): guanine nucleotide-binding protein G(t) subunit alpha 3 [K19729]

Name of this pathway: Taste transduction - Pteropus vampyrus (Indian flying fox)
KEGG pathway pgig04742
Class: Organismal Systems > Sensory system

Five basic tastes are recognized by humans and most other animals - bitter, sweet, sour, salty and umami. In vertebrates, taste stimuli are detected by taste receptor cells (TRCs). At least three distinct cell types are found in mammalian taste buds : type I cells, type II cells, and type III cells. Type I cells express epithelial sodium channel (ENaC) and are considered to be the major mediator of perception of low salt. In type II cells, transduction of bitter, sweet and umami is mediated by a canonical PLC-beta/IP3-signaling cascade, which culminates in the opening of the TRPM5 ion channel. This produces a depolarization that may allow CALMH1 channels to open and release ATP, which serves as a neurotransmitter to activate closely associated nerve afferents expressing P2X2, P2X3 receptors and adjacent type III cells expressing P2Y4 receptors. Type II taste cells also secrete acetylcholine (ACh) that appears to stimulate muscarinic receptors, specifically M3, on the same or neighboring Type II cells. This muscarinic feedback augments taste-evoked release of ATP. In type III cells, sour taste is initiated when protons enter through apically located proton-selective ion channels: polycystic kidney disease 2-like 1 protein (PKD2L1) and polycystic kidney disease 1-like 3 protein (PKD1L3) channels. Weak acids may also activate sour cells by penetrating the cell membrane and leading to closure of resting K+ channels and membrane depolarization. Further, voltage-gated Ca2+ channels are activated and release vesicular serotonin (5-HT), norepinephrine (NE) and gamma-aminobutyric acid (GABA). 5-HT and GABA provide negative paracrine feedback onto receptor cells by activating 5-HT1A and GABAA, GABAB receptors, respectively. 5-HT also functions as a transmitter between presynaptic cells and the sensory afferent.
